Carnobacterium_maltaromaticum_S44_bc39_testmultiplegenomes (TheMEMOLab/SalmonMicrobialGenomeAtlas_SMGA): Pyrimidine synthesis
Organism: Carnobacterium maltaromaticum
21 reactions and 14 genes.

1. Carbamoyl-Phosphate Synthase (Glutamine-Hydrolysing) (CBPS), EC 6.3.5.5
   2 ATP + L-glutamine + H2O + Bicarbonate → 2 ADP + Carbamoyl phosphate + L-glutamate + 2 H+ + phosphate  (cytosol)
   Genes: Carnobacterium_maltaromaticum_S44_bc39__testmultiplegenomes.RAST.CDS.2002 and (Carnobacterium_maltaromaticum_S44_bc39__testmultiplegenomes.RAST.CDS.2001 or Carnobacterium_maltaromaticum_S44_bc39__testmultiplegenomes.RAST.CDS.2000)

2. aspartate carbamoyltransferase (ASPCT), EC 2.1.3.2
   L-aspartate + Carbamoyl phosphate → N-Carbamoyl-L-aspartate + H+ + phosphate  (cytosol)
   Genes: Carnobacterium_maltaromaticum_S44_bc39__testmultiplegenomes.RAST.CDS.2004

3. Dihydroorotase (DHORTS), EC 3.5.2.3
   (S)-dihydroorotate + H2O ⇌ N-Carbamoyl-L-aspartate + H+  (cytosol)
   Genes: Carnobacterium_maltaromaticum_S44_bc39__testmultiplegenomes.RAST.CDS.2003

4. CTP Synthase (Glutamine) (CTPS2), EC 6.3.4.2
   ATP + L-glutamine + H2O + UTP → ADP + CTP + L-glutamate + 2 H+ + phosphate  (cytosol)
   Genes: Carnobacterium_maltaromaticum_S44_bc39__testmultiplegenomes.RAST.CDS.3262 or Carnobacterium_maltaromaticum_S44_bc39__testmultiplegenomes.RAST.CDS.3263

5. dihydoorotic acid dehydrogenase NAD (DHORD6)
   (S)-dihydroorotate + NAD+ ⇌ H+ + NADH + Orotate  (cytosol)
   Genes: Carnobacterium_maltaromaticum_S44_bc39__testmultiplegenomes.RAST.CDS.1999 or (Carnobacterium_maltaromaticum_S44_bc39__testmultiplegenomes.RAST.CDS.1998 or Carnobacterium_maltaromaticum_S44_bc39__testmultiplegenomes.RAST.CDS.1997)

6. Orotidine-5-phosphate pyrophosphate phosphoribosyltransferase (OROTPT)
   Orotate + 5-Phospho-alpha-D-ribose 1-diphosphate → Orotidine 5-phosphate + Diphosphate  (cytosol)
   Genes: Carnobacterium_maltaromaticum_S44_bc39__testmultiplegenomes.RAST.CDS.1994

7. Orotidine-5-Phosphate Decarboxylase (OMPDC), EC 4.1.1.23
   H+ + Orotidine 5-phosphate → CO2 + UMP  (cytosol)
   Genes: Carnobacterium_maltaromaticum_S44_bc39__testmultiplegenomes.RAST.CDS.1995 or Carnobacterium_maltaromaticum_S44_bc39__testmultiplegenomes.RAST.CDS.1996

8. Uridine Kinase (ATP:Uridine) (URIK1), EC 2.7.1.213, 2.7.1.48
   ATP + Uridine → ADP + H+ + UMP  (cytosol)
   Genes: Carnobacterium_maltaromaticum_S44_bc39__testmultiplegenomes.RAST.CDS.1572

9. cytidine kinase (dCTP:Cytidine) (URIK10)
   Cytidine + dCTP → CMP + dCDP + H+  (cytosol)
   Genes: Carnobacterium_maltaromaticum_S44_bc39__testmultiplegenomes.RAST.CDS.1572

10. cytidine kinase (dUTP:Cytidine) (URIK11)
   Cytidine + dUTP → CMP + dUDP + H+  (cytosol)
   Genes: Carnobacterium_maltaromaticum_S44_bc39__testmultiplegenomes.RAST.CDS.1572

11. cytidine kinase (dATP:Cytidine) (URIK12)
   Cytidine + dATP → CMP + dADP + H+  (cytosol)
   Genes: Carnobacterium_maltaromaticum_S44_bc39__testmultiplegenomes.RAST.CDS.1572

12. cytidine kinase (dGTP:Cytidine) (URIK13)
   Cytidine + dGTP → CMP + dGDP + H+  (cytosol)
   Genes: Carnobacterium_maltaromaticum_S44_bc39__testmultiplegenomes.RAST.CDS.1572

13. cytidine kinase (dTTP:Cytidine) (URIK14)
   Cytidine + dTTP → CMP + dTDP + H+  (cytosol)
   Genes: Carnobacterium_maltaromaticum_S44_bc39__testmultiplegenomes.RAST.CDS.1572

14. uridine kinase (GTP:Uridine) (URIK2), EC 2.7.1.48
   GTP + Uridine → GDP + H+ + UMP  (cytosol)
   Genes: Carnobacterium_maltaromaticum_S44_bc39__testmultiplegenomes.RAST.CDS.1572

15. uridine kinase (ITP:Uridine) (URIK3), EC 2.7.1.48
   ITP(3-) + Uridine → H+ + IDP(3-) + UMP  (cytosol)
   Genes: Carnobacterium_maltaromaticum_S44_bc39__testmultiplegenomes.RAST.CDS.1572

16. uridine kinase (UTP:Uridine) (URIK4)
   Uridine + UTP → H+ + UDP + UMP  (cytosol)
   Genes: Carnobacterium_maltaromaticum_S44_bc39__testmultiplegenomes.RAST.CDS.1572

17. uridine kinase (dCTP:Uridine) (URIK5)
   dCTP + Uridine → dCDP + H+ + UMP  (cytosol)
   Genes: Carnobacterium_maltaromaticum_S44_bc39__testmultiplegenomes.RAST.CDS.1572

18. uridine kinase (dUTP:Uridine) (URIK6)
   dUTP + Uridine → dUDP + H+ + UMP  (cytosol)
   Genes: Carnobacterium_maltaromaticum_S44_bc39__testmultiplegenomes.RAST.CDS.1572

19. uridine kinase (dATP:Uridine) (URIK7)
   dATP + Uridine → dADP + H+ + UMP  (cytosol)
   Genes: Carnobacterium_maltaromaticum_S44_bc39__testmultiplegenomes.RAST.CDS.1572

20. uridine kinase (dGTP:Uridine) (URIK8)
   dGTP + Uridine → dGDP + H+ + UMP  (cytosol)
   Genes: Carnobacterium_maltaromaticum_S44_bc39__testmultiplegenomes.RAST.CDS.1572

21. uridine kinase (dTTP:Uridine) (URIK9)
   dTTP + Uridine → dTDP + H+ + UMP  (cytosol)
   Genes: Carnobacterium_maltaromaticum_S44_bc39__testmultiplegenomes.RAST.CDS.1572

Genes: Carnobacterium_maltaromaticum_S44_bc39__testmultiplegenomes.RAST.CDS.2004, Carnobacterium_maltaromaticum_S44_bc39__testmultiplegenomes.RAST.CDS.2002, Carnobacterium_maltaromaticum_S44_bc39__testmultiplegenomes.RAST.CDS.2001, Carnobacterium_maltaromaticum_S44_bc39__testmultiplegenomes.RAST.CDS.2000, Carnobacterium_maltaromaticum_S44_bc39__testmultiplegenomes.RAST.CDS.3262, Carnobacterium_maltaromaticum_S44_bc39__testmultiplegenomes.RAST.CDS.3263, Carnobacterium_maltaromaticum_S44_bc39__testmultiplegenomes.RAST.CDS.1999, Carnobacterium_maltaromaticum_S44_bc39__testmultiplegenomes.RAST.CDS.1998, Carnobacterium_maltaromaticum_S44_bc39__testmultiplegenomes.RAST.CDS.1997, Carnobacterium_maltaromaticum_S44_bc39__testmultiplegenomes.RAST.CDS.2003, Carnobacterium_maltaromaticum_S44_bc39__testmultiplegenomes.RAST.CDS.1995, Carnobacterium_maltaromaticum_S44_bc39__testmultiplegenomes.RAST.CDS.1996, Carnobacterium_maltaromaticum_S44_bc39__testmultiplegenomes.RAST.CDS.1994, Carnobacterium_maltaromaticum_S44_bc39__testmultiplegenomes.RAST.CDS.1572